Biotin metabolism in Bacillus atrophaeus 1013 1
Subsystem of AGORA2 Bacillus atrophaeus 1013 1, a genome-scale metabolic model of Bacillus atrophaeus 1013 1, version 2.01. It holds 10 reactions and 14 genes.

1. 8-amino-7-oxononanoate synthase, EC 2.3.1.47
   L-alanine + H+ + Pimeloyl-CoA <=> 8-Amino-7-oxononanoate + CO2 + CoA  (cytosol)
   MetaNetX MNXR733

2. adenosylmethionine-8-amino-7-oxononanoate transaminase, EC 2.6.1.62
   8-Amino-7-oxononanoate + S-Adenosyl-L-methionine <=> S-Adenosyl-4-methylthio-2-oxobutanoate + 7,8-Diaminononanoate  (cytosol)
   Genes: 723888.3.238.peg or 723888.3.715.peg or 723888.3.96.peg
   MetaNetX MNXR700

3. dethiobiotin synthase, EC 6.3.3.3
   ATP + CO2 + 7,8-Diaminononanoate => ADP + Dethiobiotin + 3 H+ + phosphate  (cytosol)
   Genes: 723888.3.240.peg
   MetaNetX MNXR1455

4. Biotin synthase, EC 2.8.1.6
   S-Adenosyl-L-methionine + Dethiobiotin + Sulfur => Biotin + 5-Deoxyadenosine + H+ + L-methionine  (cytosol)
   Genes: 723888.3.241.peg
   MetaNetX MNXR81823

5. Biotin-amide amidohydrolase
   Biotin amide + H2O <=> Biotin + Ammonium  (cytosol)
   Genes: WP_003325747.1 or BATR131_RS05555 or BATR131_RS17120 or WP_003329038.1

6. Biotin-[Acetyl Coenzyme A-Carboxylase] Ligase, EC 6.2.1.11, 6.3.4.10, 6.3.4.11, 6.3.4.15, 6.3.4.9
   ATP + Biotin + H+ => Biotinyl-5-AMP + Diphosphate  (cytosol)
   Genes: WP_034718312.1
   Rhea 31118; KEGG R01074; MetaNetX MNXR96208

7. biotin-[acetyl-CoA-carboxylase] ligase, irreversible, EC 6.2.1.11, 6.3.4.9, 6.3.4.10, 6.3.4.11, 6.3.4.15
   Biotinyl-5-AMP + Diphosphate => ATP + Biotin + H+  (cytosol)
   Genes: WP_034718312.1
   MetaNetX MNXR934

8. Holocarboxylase Synthestase (Biotin Protein Ligase)
   Apocarboxylase (Lys residue) + Biotinyl-5-AMP => AMP + Holocarboxylase (biotin covalent bound to Lys residue of apoC) + H+  (cytosol)
   Genes: WP_034718312.1
   MetaNetX MNXR96332

9. biotin-carboxyl-carrier-protein:carbon-dioxide ligase (ADP-forming)
   Holocarboxylase (biotin covalent bound to Lys residue of apoC) + ATP + Bicarbonate => ADP + Carboxybiotin-carboxyl-carrier protein + H+ + phosphate  (cytosol)
   Genes: (BATR131_RS09220 and BATR131_RS09215 and BATR131_RS10575 and unknown gene) or WP_013390418.1

10. Biotinidase (Biotin), EC 3.5.1.12
   Biocytin + H2O => Biotin + L-lysine  (cytosol)
   Genes: BATR131_RS05555 or BATR131_RS17120 or WP_003329038.1 or WP_003325747.1
   MetaNetX MNXR96331

Genes: 723888.3.238.peg, 723888.3.715.peg, 723888.3.96.peg, WP_003325747.1, BATR131_RS05555, BATR131_RS17120, WP_003329038.1, WP_034718312.1, BATR131_RS09220, BATR131_RS09215, BATR131_RS10575, WP_013390418.1, 723888.3.241.peg, 723888.3.240.peg